Path2Models BMID000000142236: Vitamin B6 metabolism
Organism: Listeria monocytogenes serotype 7 str. SLCC2482
9 reactions and 5 genes.
The model assigns no subsystems; reactions are grouped by the KEGG pathway of their KEGG reaction, so a group may be only a fragment of its pathway. Arrows are two-way because the pipeline did not curate directions.

reaction | equation | compartment | EC | gene rule | PMID
MNXR4534_i: ATP:pyridoxal 5'-phosphotransferase | H(+) + pyridoxamine 5'-phosphate(1-) + ADP <-> ATP + pyridoxaminium(1+) | intracellular | 2.7.1.35 | LMOSLCC2482_0717 | -
MNXR3064_i: pyridoxamine-5'-phosphate phosphohydrolase | H2O + pyridoxamine 5'-phosphate(1-) <-> pyridoxaminium(1+) + phosphate | intracellular | 3.1.3.74 | LMOSLCC2482_0717 | -
MNXR4539_i: ATP:pyridoxine 5'-phosphotransferase | H(+) + pyridoxine 5'-phosphate(2-) + ADP <-> ATP + pyridoxine | intracellular | 2.7.1.-, 2.7.1.35 | LMOSLCC2482_0717 | -
MNXR4141_i: pyridoxine-5'-phosphate phosphohydrolase | H2O + pyridoxine 5'-phosphate(2-) <-> pyridoxine + phosphate | intracellular | 3.1.3.74 | LMOSLCC2482_0717 | -
MNXR239_i: O-Phospho-4-hydroxy-L-threonine phospho-lyase (adding water) | H2O + 4-(phosphonooxy)-L-threonine <-> 4-hydroxy-L-threonine + phosphate | intracellular | 4.2.3.1 | LMOSLCC2482_2550 | -
MNXR32039_i: O-Phospho-4-hydroxy-L-threonine:2-oxoglutarate aminotransferase | 2-oxoglutarate + 4-(phosphonooxy)-L-threonine <-> (R)-3-hydroxy-2-oxo-4-(phosphonatoooxy)butanoate + L-glutamate | intracellular | 2.6.1.52 | LMOSLCC2482_2843 | -
MNXR60414_i: Pyridoxal 5-phosphate synthase | H(+) + pyridoxal 5'-phosphate + 3 H2O + L-glutamate + phosphate <-> D-ribulose 5-phosphate(2-) + L-glutamine zwitterion + D-glyceraldehyde 3-phosphate | intracellular | 4.3.3.6 | LMOSLCC2482_2163 or LMOSLCC2482_2162 | -
MNXR4538_i: ATP:pyridoxal 5'-phosphotransferase | H(+) + pyridoxal 5'-phosphate + ADP <-> ATP + pyridoxal | intracellular | 2.7.1.35 | LMOSLCC2482_0717 | -
MNXR4543_i: pyridoxal-5'-phosphate phosphohydrolase | pyridoxal + phosphate <-> pyridoxal 5'-phosphate + H2O | intracellular | 3.1.3.74 | LMOSLCC2482_0717 | -